A KEGG organism pathway
Organism: Staphylococcus aureus subsp. aureus ST398 (MRSA) (Prokaryotes > Bacteria > Bacilli > Staphylococcus)
The steps and any description are KEGG's general ones. This genome's genes are matched to them by orthology.

[Reactions]
5-Oxoproline => L-Glutamate. ATP + 5-Oxoproline + 2 H2O <=> ADP + Orthophosphate + L-Glutamate (R00251, EC 3.5.2.9). Catalysed by 5-oxoprolinase (ATP-hydrolysing) subunit A: SAPIG1669.
Glutathione => Glutathione disulfide. Hydrogen peroxide + 2 Glutathione <=> Glutathione disulfide + 2 H2O (R00274, EC 1.11.1.9). Catalysed by glutathione peroxidase: SAPIG1307, SAPIG2669.
Glutathione => Cys-Gly + L-Glutamate. Glutathione + H2O <=> Cys-Gly + L-Glutamate (R00494, EC 3.4.19.13). Catalysed by gamma-glutamyltranspeptidase / glutathione hydrolase: ggt (SAPIG0219).
Cys-Gly => Glycine + L-Cysteine. Cys-Gly + H2O <=> L-Cysteine + Glycine (R00899, EC 3.4.11.1). Catalysed by leucyl aminopeptidase: SAPIG0925.
Glutathione + L-Amino acid => (5-L-Glutamyl)-L-amino acid + Cys-Gly. Glutathione + L-Amino acid <=> Cys-Gly + (5-L-Glutamyl)-L-amino acid (R01262, EC 2.3.2.2). Catalysed by gamma-glutamyltranspeptidase / glutathione hydrolase: ggt.
R-S-Glutathione => R-S-Cysteinylglycine + L-Glutamate. R-S-Glutathione + H2O <=> R-S-Cysteinylglycine + L-Glutamate (R03916, EC 2.3.2.2). Catalysed by gamma-glutamyltranspeptidase / glutathione hydrolase: ggt.
R-S-Cysteinylglycine => S-Substituted L-cysteine + Glycine. R-S-Cysteinylglycine + H2O <=> S-Substituted L-cysteine + Glycine (R04951, EC 3.4.11.1). Catalysed by leucyl aminopeptidase: SAPIG0925.
NADP+ => NADPH. Isocitrate + NADP+ <=> 2-Oxoglutarate + CO2 + NADPH + H+ (R00267, EC 1.1.1.42). Catalysed by isocitrate dehydrogenase: icd (SAPIG1748).
NADP+ => NADPH. 6-Phospho-D-gluconate + NADP+ <=> D-Ribulose 5-phosphate + CO2 + NADPH + H+ (R01528, EC 1.1.1.44). Catalysed by 6-phosphogluconate dehydrogenase: gnd (SAPIG1576).
NADP+ => NADPH. beta-D-Glucose 6-phosphate + NADP+ <=> D-Glucono-1,5-lactone 6-phosphate + NADPH + H+ (R02736, EC 1.1.1.363, 1.1.1.49). Catalysed by glucose-6-phosphate 1-dehydrogenase: zwf (SAPIG1571).

Name of this pathway: Glutathione metabolism - Staphylococcus aureus subsp. aureus ST398 (MRSA)
KEGG pathway sug00480
Class: Metabolism > Metabolism of other amino acids
